Methylglyoxal Metabolism|Glycerolipid and Glycerophospholipid Metabolism in Bacteria|Entner-Doudoroff Pathway|Pyruvate metabolism II: acetyl-CoA, acetogenesis from pyruvate in an organism or community that the file does not name
Subsystem of AAA027L17Balanced (celawson87/reverseEcology), a genome-scale metabolic model of an organism or community that the file does not name. It holds 6 reactions and 1 gene.

1. aldehyde dehydrogenase (glyoxylate, NAD)
   NAD + H2O + Glyoxalate <-> 2 H+ + NADH + Oxalate  (cytoplasm)
   Genes: AAA027L17_AnnotatedGenome.CDS.1076

2. Imidazole acetaldehyde:NAD+ oxidoreductase, EC 1.2.1.3
   NAD + H2O + Imidazole acetaldehyde -> 2 H+ + NADH + 4-Imidazoleacetate  (cytoplasm)
   Genes: AAA027L17_AnnotatedGenome.CDS.1076

3. Acetaldehyde:NAD+ oxidoreductase, EC 1.2.1.3, 1.2.1.5
   NAD + H2O + Acetaldehyde -> Acetate + 2 H+ + NADH  (cytoplasm)
   Genes: AAA027L17_AnnotatedGenome.CDS.1076

4. 4-Aminobutyraldehyde:NAD+ oxidoreductase, EC 1.2.1.3
   H2O + NADP + 4-Aminobutanal -> 2 H+ + NADPH + GABA  (cytoplasm)
   Genes: AAA027L17_AnnotatedGenome.CDS.1076

5. aldehyde dehydrogenase (aminoacetaldehyde, NAD)
   NAD + H2O + Aminoacetaldehyde -> 2 H+ + NADH + Glycine  (cytoplasm)
   Genes: AAA027L17_AnnotatedGenome.CDS.1076

6. D-Glyceraldehyde:NAD+ oxidoreductase, EC 1.2.1.3
   NAD + H2O + D-Glyceraldehyde -> 2 H+ + NADH + Glycerate  (cytoplasm)
   Genes: AAA027L17_AnnotatedGenome.CDS.1076